One subsystem of KBase model GCF_000011905.1, a genome-scale metabolic model of Dehalococcoides mccartyi 195: 8 reactions and 6 genes.
The model file names no subsystems; reactions are grouped by the subsystem or pathway that their identifiers have in BiGG, VMH, KEGG or MetaCyc, so a group may be only a fragment of its pathway.

1. ATP:NAD+ 2'-phosphotransferase, EC 2.7.1.23
   ATP + NAD <-> NADP + ADP + H+  (cytosol)
   Genes: DET_RS02485

2. L-aspartate:oxygen oxidoreductase, EC 1.4.3.16
   O2 + L-Aspartate -> H2O2 + H+ + Iminoaspartate  (cytosol)

3. glycerone phosphate:iminosuccinate alkyltransferase (cyclizing), EC 2.5.1.72
   Glycerone-phosphate + Iminoaspartate -> 2 H2O + Phosphate + Quinolinate  (cytosol)
   Genes: nadA [DET_RS08135]

4. Nicotinate-nucleotide:pyrophosphate phosphoribosyltransferase (carboxylating), EC 2.4.2.19
   H+ + PRPP + Quinolinate -> CO2 + PPi + Nicotinate ribonucleotide  (cytosol)
   Genes: nadC [DET_RS07075]

5. ATP:nicotinamide-nucleotide adenylyltransferase, EC 2.7.7.1, 2.7.7.18
   ATP + Nicotinate ribonucleotide <-> PPi + Deamido-NAD  (cytosol)
   Genes: nadD [DET_RS00015]

6. Deamido-NAD+:L-glutamine amido-ligase (AMP-forming), EC 6.3.5.1
   H2O + ATP + L-Glutamine + Deamido-NAD -> NAD + PPi + AMP + L-Glutamate + 2 H+  (cytosol)
   Genes: DET_RS05805

7. deamido-NAD+:ammonia ligase (AMP-forming), EC 6.3.1.5, 6.3.5.1
   ATP + NH3 + Deamido-NAD -> NAD + PPi + AMP + 2 H+  (cytosol)
   Genes: DET_RS05805

8. Nicotinate D-ribonucleotide:diphosphate phosphoribosyltransferase, EC 2.4.2.11
   PPi + Nicotinate ribonucleotide <-> PRPP + Niacin  (cytosol)
   Genes: DET_RS07260

Subsystem: Nicotinate and nicotinamide metabolism